Transport, Outer Membrane in Achromobacter xylosoxidans
Subsystem of Achromobacter xylosoxidans GCA_025426095.1 (cristalzucsd/Achromobacter_xylosoxidans), a genome-scale metabolic model of Achromobacter xylosoxidans. It holds 27 reactions and 12 genes.
The model file names no subsystems; reactions are grouped by the subsystem or pathway that their identifiers have in BiGG, VMH, KEGG or MetaCyc, so a group may be only a fragment of its pathway.

- Inosine [extracellular] <=> Inosine [periplasm]. Inosine transport via diffusion (extracellular to periplasm), encoded by G_UXL03802__46__1 [UXL03802.1]. MetaNetX MNXR100849.
- H+ [periplasm] + Coprogen [extracellular] => H+ [cytoplasm] + Coprogen [periplasm]. Coprogen transport via ton system (extracellular), encoded by G_UXL05978__46__1 [UXL05978.1] and G_UXL07024__46__1 [UXL07024.1]. MetaNetX MNXR96875.
- H+ [periplasm] + Fe(III)dicitrate [extracellular] => H+ [cytoplasm] + Fe(III)dicitrate [periplasm]. Ferric-dicitrate transport via ton system (extracellular), encoded by G_UXL05978__46__1 [UXL05978.1]. MetaNetX MNXR99509.
- Fe-enterobactin [extracellular] + H+ [periplasm] => H+ [cytoplasm] + Fe-enterobactin [periplasm]. Fe-enterobactin transport via ton system (extracellular), encoded by G_UXL02958__46__1 [UXL02958.1] and G_UXL05978__46__1 [UXL05978.1] and G_UXL07024__46__1 [UXL07024.1]. MetaNetX MNXR99549.
- Dodecanoate (n-C12:0) [extracellular] => Dodecanoate (n-C12:0) [periplasm]. Fatty acid (dodecanoate) transport via facilitated irreversible diffusion (extracellular to periplasm), encoded by G_UXL03522__46__1 [UXL03522.1]. MetaNetX MNXR97211.
- Tetradecanoate (n-C14:0) [extracellular] => Tetradecanoate (n-C14:0) [periplasm]. Tetradecanoate transport via facilitated irreversible diffusion (extracellular to periplasm), encoded by G_UXL03522__46__1 [UXL03522.1]. MetaNetX MNXR99092.
- Hexadecanoate (n-C16:0) [extracellular] => Hexadecanoate (n-C16:0) [periplasm]. Hexadecanoate transport via facilitated irreversible diffusion (extracellular to periplasm), encoded by G_UXL03522__46__1 [UXL03522.1]. Rhea 45257, 45256; MetaNetX MNXR99101.
- Octadecanoate (n-C18:0) [extracellular] => Octadecanoate (n-C18:0) [periplasm]. Octadecanoate transport via facilitated irreversible diffusion (extracellular to periplasm), encoded by G_UXL03522__46__1 [UXL03522.1]. Rhea 39807, 39808; MetaNetX MNXR99109.
- Octadecenoate (n-C18:1) [extracellular] => Octadecenoate (n-C18:1) [periplasm]. Octadecenoate (n-C18:1) transport via facilitated irreversible diffusion (extracellular to periplasm), encoded by G_UXL03522__46__1 [UXL03522.1]. Rhea 33658, 33655; MetaNetX MNXR99110.
- Tetradecenoate (n-C14:1) [extracellular] => Tetradecenoate (n-C14:1) [periplasm]. Tetradecenoate transport via facilitated irreversible diffusion (extracellular to periplasm), encoded by G_UXL03522__46__1 [UXL03522.1]. MetaNetX MNXR99096.
- Hexadecenoate (n-C16:1) [extracellular] => Hexadecenoate (n-C16:1) [periplasm]. Hexadecenoate transport via facilitated irreversible diffusion (extracellular to periplasm), encoded by G_UXL03522__46__1 [UXL03522.1]. MetaNetX MNXR99102.
- H+ [periplasm] + Ferric 2,3-dihydroxybenzoylserine [extracellular] => H+ [cytoplasm] + Ferric 2,3-dihydroxybenzoylserine [periplasm]. Ferric 2,3-dihydroxybenzoylserine transport via ton system (extracellular), encoded by G_UXL07024__46__1 [UXL07024.1] and G_UXL05582__46__1 [UXL05582.1]. MetaNetX MNXR99512.
- H+ [periplasm] + Cob(I)alamin [extracellular] => H+ [cytoplasm] + Cob(I)alamin [periplasm]. Cob(1)alamin transport via ton system (extermal), encoded by G_UXL05978__46__1 [UXL05978.1] and G_UXL07024__46__1 [UXL07024.1]. MetaNetX MNXR96472.
- H+ [periplasm] + Cobinamide [extracellular] => H+ [cytoplasm] + Cobinamide [periplasm]. Cobinamide transport via ton system (extermal), encoded by G_UXL05978__46__1 [UXL05978.1] and G_UXL07024__46__1 [UXL07024.1]. MetaNetX MNXR96468.
- 1-O-methyl-Beta-D-glucuronate [extracellular] <=> 1-O-methyl-Beta-D-glucuronate [periplasm]. 1-O-methyl-Beta-D-glucuronate via diffusion (extracellular), no gene assigned.
- Adenosylcobalamin [extracellular] + H+ [periplasm] => H+ [cytoplasm] + Adenosylcobalamin [periplasm]. Adenosylcobalimin transport via ton system (extermal), encoded by G_UXL05978__46__1 [UXL05978.1] and G_UXL07024__46__1 [UXL07024.1]. MetaNetX MNXR95472.
- D-Glucose [extracellular] <=> D-Glucose [periplasm]. Glucose transport via diffusion (extracellular to periplasm), no gene assigned. MetaNetX MNXR100188.
- H+ [periplasm] + Chloramphenicol [periplasm] => H+ [cytoplasm] + Chloramphenicol [extracellular]. Chloramphenicol transport via TolC system, encoded by G_UXL08180__46__1 [UXL08180.1] and G_UXL05680__46__1 [UXL05680.1] and G_UXL07592__46__1 [UXL07592.1]. MetaNetX MNXR96809.
- Fusidic acid [periplasm] + H+ [periplasm] => H+ [cytoplasm] + Fusidic acid [extracellular]. Fusidic acid transport via TolC system, encoded by G_UXL08180__46__1 [UXL08180.1] and G_UXL05680__46__1 [UXL05680.1] and G_UXL07592__46__1 [UXL07592.1]. MetaNetX MNXR99718.
- H+ [periplasm] + Minocycline [periplasm] => H+ [cytoplasm] + Minocycline [extracellular]. Minocycline transport via TolC system, encoded by G_UXL08180__46__1 [UXL08180.1] and G_UXL05680__46__1 [UXL05680.1] and G_UXL07592__46__1 [UXL07592.1]. MetaNetX MNXR101583.
- H+ [periplasm] + Doxorubicin [periplasm] => H+ [cytoplasm] + Doxorubicin [extracellular]. Doxorubicin transport via TolC system, encoded by G_UXL08180__46__1 [UXL08180.1] and G_UXL05680__46__1 [UXL05680.1] and G_UXL07592__46__1 [UXL07592.1]. MetaNetX MNXR97761.
- H+ [periplasm] + Tetracycline [periplasm] => H+ [cytoplasm] + Tetracycline [extracellular]. Tetracycline transport via TolC system, encoded by G_UXL08180__46__1 [UXL08180.1] and G_UXL05680__46__1 [UXL05680.1] and G_UXL07592__46__1 [UXL07592.1]. MetaNetX MNXR104977.
- H+ [extracellular] + Cu+ [cytoplasm] => H+ [cytoplasm] + Cu+ [extracellular]. Copper transport out via proton antiport, encoded by G_UXL04968__46__1 [UXL04968.1] and G_UXL05464__46__1 [UXL05464.1] and G_UXL06554__46__1 [UXL06554.1]. MetaNetX MNXR96953.
- Rifampin [extracellular] <=> Rifampin [periplasm]. Rifampin transport via diffusion (extracellular to periplasm), spontaneous (no gene). Rhea 35234, 35231; MetaNetX MNXR104014.
- H+ [periplasm] + Rifampin [periplasm] => H+ [cytoplasm] + Rifampin [extracellular]. Rifampin transport via TolC system, encoded by G_UXL08180__46__1 [UXL08180.1] and G_UXL05680__46__1 [UXL05680.1] and G_UXL07592__46__1 [UXL07592.1]. MetaNetX MNXR104015.
- Novobiocin [extracellular] <=> Novobiocin [periplasm]. Novobiocin transport via diffusion (extracellular to periplasm), spontaneous (no gene). Rhea 35178, 35176; MetaNetX MNXR102008.
- Novobiocin [periplasm] + H+ [periplasm] => Novobiocin [extracellular] + H+ [cytoplasm]. Novobiocin transport via TolC system, encoded by G_UXL08180__46__1 [UXL08180.1] and G_UXL05680__46__1 [UXL05680.1] and G_UXL07592__46__1 [UXL07592.1]. MetaNetX MNXR102009.